1-Acyl-sn-glycero-3-phosphoglycerol (N-C16:0) metabolism (SMP0677625)

Organism: Pseudomonas stutzeri
Category: Metabolite Pathway / Metabolic
Propagated by homology from SMP0653502

Summary
The metabolism of 1-Acyl-sn-glycero-3-phosphoethanolamine compounds represents a tightly coordinated sequence of biosynthetic and degradative processes that connect lipid metabolism with central carbon pathways such as glycolysis. The pathway typically begins with the formation of glycerol 3-phosphate, generated through the NADPH-dependent reduction of dihydroxyacetone phosphate (DHAP) by glycerol-3-phosphate dehydrogenase, linking the lipid pathway to glycolytic intermediates. This glycerol 3-phosphate then serves as a foundational scaffold for phospholipid biosynthesis. In the first acylation step, glycerol-3-phosphate acyltransferase transfers an acyl group from a corresponding acyl-CoA (such as lauroyl-, myristoyl-, or palmitoyl-CoA) to the sn-1 position, producing a lysophosphatidic acid (LysoPA) species. A second acyl chain, typically unsaturated, is added at the sn-2 position by 1-acylglycerol-3-phosphate O-acyltransferase, forming a fully acylated phosphatidic acid (PA). This PA is then activated by CDP-diglyceride synthetase using cytidine triphosphate (CTP) to yield CDP-diacylglycerol (CDP-DG), a key intermediate in the biosynthesis of phospholipids. Through the action of phosphatidylserine synthase, L-serine is incorporated to form phosphatidylserine (PS), which is subsequently decarboxylated by phosphatidylserine decarboxylase to produce phosphatidylethanolamine (PE). This PE can then undergo N-acylation of its ethanolamine headgroup, catalyzed by phospholipase A1, which transfers an additional acyl group (often saturated) from an acyl-CoA to form 1-Acyl-sn-glycero-3-phosphoethanolamine (N-acyl-PE). At this point, the N-acyl-PE molecule may function as a membrane-associated signaling or structural lipid. However, it can also be routed back into central metabolism. Glycerophosphoryl diester phosphodiesterase hydrolyzes the compound to yield 1-acyl-sn-glycerol 3-phosphate, ethanolamine, and a proton. The liberated ethanolamine is further catabolized by ethanolamine ammonia-lyase, which converts it into acetaldehyde and ammonia. Acetaldehyde is then oxidized by acetaldehyde dehydrogenase in the presence of NAD⁺ and Coenzyme A to form acetyl-CoA, a core metabolic intermediate that feeds directly into the TCA cycle or glycolysis via the acetyl-CoA.